Arginine and proline metabolism in Prevotella nigrescens F0103
Subsystem of 702439.159 (emmamglass/Bacterial_Pathogens_GENRE_Database), a genome-scale metabolic model of Prevotella nigrescens F0103. It holds 15 reactions and 14 genes.
The model file names no subsystems; reactions are grouped by the subsystem or pathway that their identifiers have in BiGG, VMH, KEGG or MetaCyc, so a group may be only a fragment of its pathway.
Gene identifiers with a prefix, such as nma:NMA1129, appear to be sequence matches in KEGG and can belong to other species.

reaction | equation | compartment | EC | gene rule | PMID
Creatinine iminohydrolase | Creatinine + H2O + H+ <=> N-Methylhydantoin + NH3 | cytosol | 3.5.4.1, 3.5.4.21 | nma:NMA1129 | -
1-pyrroline-5-carboxylate reductase | L-Proline + NADP <=> 1-Pyrroline-5-carboxylate + NADPH + 2 H+ | cytosol | 1.5.1.2 | ddt:AAY81_03760 | -
1-pyrroline-5-carboxylate reductase | NAD + L-Proline <=> NADH + 2 H+ + 1-Pyrroline-5-carboxylate | cytosol | 1.5.1.2 | ddt:AAY81_03760 | -
HPROa | trans-4-Hydroxy-L-proline + NAD <=> 3-Hydroxy-L-1-pyrroline-5-carboxylate + NADH + 2 H+ | cytosol | 1.5.1.2 | ddt:AAY81_03760 | -
L-hydroxyproline dehydrogenase (NADP) | NADP + trans-4-Hydroxy-L-proline <=> NADPH + 2 H+ + 3-Hydroxy-L-1-pyrroline-5-carboxylate | cytosol | 1.5.1.2 | ddt:AAY81_03760 | -
4-(Glutamylamino)butanoate amidohydrolase | gamma-Glutamyl-GABA + H2O <=> GABA + L-Glutamate | cytosol | 3.5.1.94 | serf:L085_18335 | -
Amino-Acid N-Acetyltransferase | Acetyl-CoA + L-Glutamate => N-Acetyl-L-glutamate + CoA + H+ | cytosol | 2.3.1.1 | aex:Astex_3822 | -
ARGDC | L-Arginine + H+ <=> CO2 + Agmatine | cytosol | 4.1.1.19 | pit:PIN17_A0445 | -
AGMATINE-DEIMINASE-RXN | Agmatine + H2O => N-Carbamoylputrescine + NH3 | cytosol | 3.5.3.12 | bvs:BARVI_02525 or bsa:Bacsa_0790 | -
N-Carbamoylputrescine amidohydrolase | N-Carbamoylputrescine + H2O + 2 H+ => CO2 + NH3 + Putrescine | cytosol | 3.5.1.53 | pit:PIN17_A1639 | -
Acetyl-Coa:Putrescine N-Acetyltransferase | Putrescine + Acetyl-CoA => N-Acetylputrescine + CoA + H+ | cytosol | 2.3.1.57 | mint:C7M51_02459 or pit:PIN17_A1535 or vni:VIBNI_A1868 | -
carboxyspermidine carboxy-lyase (spermidine-forming) | (2S)-2-amino-5-[(3-aminopropyl)amino]pentanoate + H+ => Spermidine + CO2 | cytosol | 4.1.1.-, 4.1.1.96 | pit:PIN17_A1632 | -
carboxynorspermidine carboxy-lyase (norspermidine-forming) | (2S)-2-amino-4-[(3-aminopropyl)amino]butanoate + H+ => Bis(3-aminopropyl)amine + CO2 | cytosol | 4.1.1.-, 4.1.1.96 | pit:PIN17_A1632 | -
Carbamoyl-phosphate:L-ornithine carbamoyltransferase | Ornithine + Carbamoylphosphate => Citrulline + Phosphate + H+ | cytosol | 2.1.3.3 | csci:HDCHBGLK_00892 | -
4-Guanidinobutanamide amidohydrolase | 4-Guanidinobutanamide + H2O => 4-Guanidinobutanoate + NH3 | cytosol | 3.5.1.4 | lagg:B0E33_10030 | -

Genes: nma:NMA1129, mint:C7M51_02459, pit:PIN17_A1535, vni:VIBNI_A1868, ddt:AAY81_03760, bvs:BARVI_02525, bsa:Bacsa_0790, serf:L085_18335, pit:PIN17_A0445, pit:PIN17_A1639, aex:Astex_3822, pit:PIN17_A1632, csci:HDCHBGLK_00892, lagg:B0E33_10030